Glycolysis/gluconeogenesis in Streptococcus pyogenes MGAS9429
Subsystem of AGORA 1.03 Streptococcus pyogenes MGAS9429, a genome-scale metabolic model of Streptococcus pyogenes MGAS9429. It holds 31 reactions and 32 genes.

reaction | equation | compartment | EC | gene rule | PMID
6PHBG: 6-phospho-beta-glucosidase | H2O + Salicin 6-phosphate -> 2-(Hydroxymethyl)phenol + D-Glucose 6-phosphate | cytosol | 3.2.1.86 | g.1107.peg.1413 | -
G6PI: alpha-D-Glucose 6-phosphate ketol-isomerase | D-Glucose 6-phosphate <-> beta-D-glucose 6-phosphate | cytosol | 5.1.3.15, 5.3.1.9 | g.1107.peg.61 | -
G6PI3: beta-D-Glucose 6-phosphate ketol-isomerase | beta-D-glucose 6-phosphate <-> D-Fructose 6-phosphate | cytosol | 5.3.1.9 | g.1107.peg.61 | -
PFK: Phosphofructokinase | ATP + D-Fructose 6-phosphate -> ADP + D-Fructose 1,6-bisphosphate + H+ | cytosol | 2.7.1.11 | 370551.3.peg.1092 | -
FBA: Fructose-Bisphosphate Aldolase | D-Fructose 1,6-bisphosphate <-> Dihydroxyacetone phosphate + Glyceraldehyde 3-phosphate | cytosol | 4.1.2.13 | 370551.3.peg.1609 | -
TPI: Triose-Phosphate Isomerase | Dihydroxyacetone phosphate <-> Glyceraldehyde 3-phosphate | cytosol | 5.3.1.1 | 370551.3.peg.499 | -
D_GLY3PRi: glyceraldehyde-3-phosphate dehydrogenase (NADP+) irreversible | Glyceraldehyde 3-phosphate + H2O + NADP+ -> 3-Phospho-D-glycerate + 2 H+ + NADPH | cytosol | - | g.1107.peg.165 | -
PGK: Phosphoglycerate Kinase | 3-Phospho-D-glycerate + ATP <-> 3-Phospho-D-glyceroyl phosphate + ADP | cytosol | 2.7.2.3 | 370551.3.peg.1603 | -
GAPD: Glyceraldehyde-3-Phosphate Dehydrogenase | Glyceraldehyde 3-phosphate + NAD+ + phosphate <-> 3-Phospho-D-glyceroyl phosphate + H+ + NADH | cytosol | 1.2.1.12, 1.2.1.59 | 370551.3.peg.235 | -
GAPD_NADP: D-Glyceraldehyde-3-phosphate:NADP+ oxidoreductase(phosphorylating) | Glyceraldehyde 3-phosphate + NADP+ + phosphate <-> 3-Phospho-D-glyceroyl phosphate + H+ + NADPH | cytosol | - | 370551.3.peg.1165 | -
PGM: Phosphoglycerate Mutase | D-Glycerate 2-phosphate <-> 3-Phospho-D-glycerate | cytosol | 5.4.2.1, 5.4.2.11, 5.4.2.12 | 370551.3.peg.1211 | -
PGI: Glucose-6-Phosphate Isomerase | D-Glucose 6-phosphate <-> D-Fructose 6-phosphate | cytosol | 5.3.1.9 | 370551.3.peg.187 | -
PGMT2: phosphoglucomutase | beta D-Glucose 1-phosphate <-> beta-D-glucose 6-phosphate | cytosol | - | g.1107.peg.1790 or g.1107.peg.1790 | -
PGMT: Phosphoglucomutase | D-Glucose 1-phosphate <-> D-Glucose 6-phosphate | cytosol | 5.4.2.2, 5.4.2.5, 5.4.2.8 | g.1107.peg.37 or g.1107.peg.1790 | -
6PHBG2: Salicin 6 phosphate glucohydrolase | H2O + Salicin 6-phosphate -> 2-(Hydroxymethyl)phenol + beta-D-glucose 6-phosphate | cytosol | - | g.1107.peg.1413 or g.1107.peg.1413 | -
AB6PGH: Arbutin 6-phosphate glucohydrolase | Arbutin 6-phosphate + H2O -> D-Glucose 6-phosphate + Hydroquinone | cytosol | 3.2.1.86 | g.1107.peg.1413 | -
AB6PGH2: Arbutin 6-phosphate glucohydrolase | Arbutin 6-phosphate + H2O -> beta-D-glucose 6-phosphate + Hydroquinone | cytosol | - | g.1107.peg.1413 or g.1107.peg.1413 | -
ALCD2x: alcohol dehydrogenase (ethanol) | ethanol + NAD+ <-> acetaldehyde + H+ + NADH | cytosol | 1.1.1.1, 1.1.1.71 | (g.1107.peg.1279 or g.1107.peg.1563) or (g.1107.peg.1279 or g.1107.peg.1563) | -
BGLA1: 6-phospho-beta-glucosidase | 6-Phospho-beta-D-glucosyl-(1,4)-D-glucose + H2O -> D-Glucose 6-phosphate + D-glucose | cytosol | - | g.1107.peg.1413 or g.1107.peg.1413 | -
HEX1: Hexokinase (D-Glucose:ATP) | ATP + D-glucose -> ADP + D-Glucose 6-phosphate + H+ | cytosol | 2.7.1.1, 2.7.1.2 | 370551.3.peg.1251 | -
ENO: Enolase | D-Glycerate 2-phosphate <-> H2O + Phosphoenolpyruvate | cytosol | 4.2.1.11 | 370551.3.peg.609 | -
PYK: Pyruvate Kinase | ADP + H+ + Phosphoenolpyruvate -> ATP + pyruvate | cytosol | 2.7.1.40 | g.1107.peg.938 | -
LDH_L: L-Lactate Dehydrogenase | (S)-lactate + NAD+ <-> H+ + NADH + pyruvate | cytosol | 1.1.1.27 | g.1107.peg.665 or g.1107.peg.665 | -
PDHa: pyruvate dehydrogenase (lipoamide) | H+ + lipoamide + pyruvate -> S-Acetyldihydrolipoamide + CO2 | cytosol | 1.2.4.1 | - | -
PDHbr: pyruvate dehydrogenase (dihydrolipoamide) reversible | S-Acetyldihydrolipoamide + CoA <-> Acetyl-CoA + dihydrolipoamide | cytosol | 2.3.1.12, 2.3.1.168 | g.1107.peg.1365 | -
PDHc: pyruvate dehydrogenase (dihydrolipoamide dehydrogenase) | dihydrolipoamide + NAD+ -> H+ + lipoamide + NADH | cytosol | - | g.1107.peg.1104 | -
PPDK: Pyruvate,phosphate dikinase. | ATP + phosphate + pyruvate -> AMP + H+ + Phosphoenolpyruvate + Diphosphate | cytosol | 2.7.9.1 | g.1107.peg.861 | -
FRUK: fructose-1-phosphate kinase | ATP + D-Fructose 1-phosphate -> ADP + D-Fructose 1,6-bisphosphate + H+ | cytosol | 2.7.1.56 | 370551.3.peg.1397 or 370551.3.peg.716 | -
HEXb: ATPD-glucose 6-phosphotransferase | ATP + beta D-glucose -> ADP + beta-D-glucose 6-phosphate + H+ | cytosol | - | g.1107.peg.295 | -
PEPCK: Phosphoenolpyruvate Carboxykinase (GTP) | GTP + Oxaloacetate -> CO2 + GDP + Phosphoenolpyruvate | cytosol | - | g.1107.peg.902 | -
PFK_2: Phosphofructokinase | ATP + D-Tagatose 6-phosphate -> ADP + H+ + D-Tagatose 1,6-biphosphate | cytosol | 2.7.1.11, 2.7.1.144, 2.7.1.56 | ((g.1107.peg.1550 or g.1107.peg.494) and (g.1107.peg.297 or g.1107.peg.494 or g.1107.peg.1550 or g.1107.peg.58)) or g.1107.peg.260 or g.1107.peg.81 | -

Genes: g.1107.peg.1413, g.1107.peg.1279, g.1107.peg.1563, g.1107.peg.165, 370551.3.peg.609, 370551.3.peg.1609, 370551.3.peg.1397, 370551.3.peg.716, g.1107.peg.61, 370551.3.peg.235, 370551.3.peg.1165, 370551.3.peg.1251, g.1107.peg.295, g.1107.peg.665, g.1107.peg.1365, g.1107.peg.1104, g.1107.peg.902, 370551.3.peg.1092, g.1107.peg.1550, g.1107.peg.494, g.1107.peg.297, g.1107.peg.58, g.1107.peg.260, g.1107.peg.81, 370551.3.peg.187, 370551.3.peg.1603, 370551.3.peg.1211, g.1107.peg.37, g.1107.peg.1790, g.1107.peg.861, g.1107.peg.938, 370551.3.peg.499